Path2Models BMID000000141733: Carbon fixation pathways in prokaryotes
Organism: Chlamydia muridarum (strain MoPn / Nigg)
15 reactions and 24 genes.
The model assigns no subsystems; reactions are grouped by the KEGG pathway of their KEGG reaction, so a group may be only a fragment of its pathway. Arrows are two-way because the pipeline did not curate directions.

- ADP + phosphate + succinyl-CoA(5-) <-> CoA + succinate(2-) + ATP in the intracellular. Succinate:CoA ligase (ADP-forming) (EC 6.2.1.4, 6.2.1.5), encoded by sucC [TC0208] or sucD [TC0209]. KEGG R00405.
- H(+) + succinate(2-) + FAD <-> H(+) + FADH2 + fumarate(2-) in the intracellular. Succinate:(acceptor) oxidoreductase (EC 1.3.5.1, 1.3.99.1), encoded by sdhB [TC0880] or sdhA [TC0881] or TC_RS04940 [TC0882]. KEGG R00408.
- H2O + fumarate(2-) <-> (S)-malate in the intracellular. (S)-malate hydro-lyase (fumarate-forming) (EC 4.2.1.2), encoded by fumC [TC0244] or MetaCyc_GHYU_257_MONOMER. KEGG R01082.
- H(+) + NADH(2-) + oxaloacetate <-> NAD(+) + (S)-malate in the intracellular. (S)-malate:NAD+ oxidoreductase (EC 1.1.1.299, 1.1.1.37, 1.1.1.38), encoded by TC_RS03320 [TC0655] or MetaCyc_GHYU_678_MONOMER. KEGG R00342.
- succinyl-CoA(5-) + (S)-malate <-> (S)-malyl-CoA + succinate(2-) in the intracellular. succinyl-CoA:malate CoA-transferase (EC 2.8.3.-), encoded by sucC [TC0208] or sucD [TC0209]. KEGG R00406.
- H(+) + NADH(2-) + (6R)-5,10-methylenetetrahydrofolate <-> 5-methyltetrahydrofolate(2-) + NAD(+) in the intracellular. 5-methyltetrahydrofolate:NAD+ oxidoreductase (EC 1.5.1.20), no gene assigned. KEGG R07168.
- H(+) + malonyl-CoA(5-) + ADP + phosphate <-> acetyl-CoA(4-) + ATP + bicarbonate in the intracellular. Acetyl-CoA:carbon-dioxide ligase (ADP-forming) (EC 6.4.1.2), encoded by accB [TC0399] or accC [TC0400] or TC_RS02720 [TC0536] or accD [TC0566]. KEGG R00742.
- H(+) + CO(2) + reduced ferredoxin + acetyl-CoA(4-) <-> CoA + oxidized ferredoxin + pyruvate in the intracellular. pyruvate:ferredoxin 2-oxidoreductase (CoA-acetylating) (EC 1.2.7.-, 1.2.7.1), encoded by pdhA [TC0516] or TC_RS02625 [TC0517] or TC_RS02630 [TC0518] or lpdA [TC0846]. KEGG R01196.
- 2 H(+) + CO(2) + 2 reduced ferredoxin + succinyl-CoA(5-) <-> CoA + 2 oxidized ferredoxin + 2-oxoglutarate in the intracellular. 2-oxoglutarate:ferredoxin oxidoreductase (decarboxylating) (EC 1.2.7.3), encoded by TC_RS01630 [TC0324] or sucB [TC0325] or TC_RS03450 [TC0680] or lpdA [TC0846]. KEGG R01197.
- H2O + pyruvate + ATP <-> 2 H(+) + AMP + phosphoenolpyruvate + phosphate in the intracellular. ATP:pyruvate,water phosphotransferase (EC 2.7.9.2), encoded by pyk [TC0609]. KEGG R00199.
- H(+) + oxaloacetate + phosphate <-> CO(2) + H2O + phosphoenolpyruvate in the intracellular. phosphate:oxaloacetate carboxy-lyase (adding phosphate;phosphoenolpyruvate-forming) (EC 4.1.1.31), encoded by TC_RS00440 [TC0083]. KEGG R00345.
- (6R)-5,10-methylenetetrahydrofolate + NADP(+) <-> (6R)-5,10-methenyltetrahydrofolate + NADPH in the intracellular. 5,10-methylenetetrahydrofolate:NADP+ oxidoreductase (EC 1.5.1.5), encoded by folD [TC0350] or MetaCyc_GHYU_365_MONOMER. KEGG R01220.
- H2O + (6R)-5,10-methenyltetrahydrofolate <-> H(+) + 10-formyltetrahydrofolate(2-) in the intracellular. 5,10-Methenyltetrahydrofolate 5-hydrolase (decyclizing) (EC 3.5.4.9, 6.3.4.3), encoded by folD [TC0350] or MetaCyc_GHYU_365_MONOMER. KEGG R01655.
- ATP + formate + (6S)-5,6,7,8-tetrahydrofolate <-> 10-formyltetrahydrofolate(2-) + ADP + phosphate in the intracellular. Formate:tetrahydrofolate ligase (ADP-forming) (EC 3.5.4.9, 6.3.4.3), no gene assigned. KEGG R00943.
- H2O + cis-aconitate(3-) <-> citrate in the intracellular. citrate hydro-lyase (cis-aconitate-forming) (EC 4.2.1.3, 4.2.1.4), no gene assigned. KEGG R01325.